A KEGG organism pathway
Organism: Glaciecola sp. 4H-3-7+YE-5 (Prokaryotes > Bacteria > other Gammaproteobacteria > Glaciecola)
Derived from the reference map by orthology, which does not show that the pathway is active here.

[Reaction sequence 1]
(1) Nitrate => Nitrite. Nitrite + Acceptor + H2O <=> Nitrate + Reduced acceptor (R00798, EC 1.7.99.-). Catalysed by assimilatory nitrate reductase catalytic subunit: Glaag_1918.
(2) Nitrite => Ammonia. Ammonia + 3 NAD+ + 2 H2O <=> Nitrite + 3 NADH + 3 H+ (R00787, EC 1.7.1.15). Catalysed by nitrite reductase (NADH) large subunit: Glaag_1916; nitrite reductase (NADH) small subunit: Glaag_1917.

Name of this pathway: Nitrogen cycle - Glaciecola sp. 4H-3-7+YE-5
KEGG pathway gag01310
Class: Pathway map
